D-Glutamine and D-glutamate metabolism in Trichodesmium erythraeum (strain IMS101)
Subsystem of Path2Models BMID000000141235, a genome-scale metabolic model of Trichodesmium erythraeum (strain IMS101). It holds 7 reactions and 18 genes.
The model assigns no subsystems; reactions are grouped by the KEGG pathway of their KEGG reaction, so a group may be only a fragment of its pathway. Arrows are two-way because the pipeline did not curate directions.

1. L-Glutamine amidohydrolase, EC 1.4.1.13, 1.4.7.1, 3.5.1.2, 3.5.1.38, 4.3.3.6, 6.3.5.4, 6.3.5.5
   H2O + L-glutamine zwitterion ⇌ NH4(+) + L-glutamate  (intracellular)
   Genes: Tery_3991 or Tery_3834 or Tery_4681 or MetaCyc_GJDR_2539_MONOMER or MetaCyc_GJDR_471_MONOMER or MetaCyc_GJDR_2332_MONOMER or MetaCyc_GJDR_2902_MONOMER or MetaCyc_GJDR_4032_MONOMER
   KEGG R00256

2. L-Glutamate:NADP+ oxidoreductase (deaminating), EC 1.4.1.13, 1.4.1.2, 1.4.1.3, 1.4.1.4
   H2O + NADP(+) + L-glutamate ⇌ H(+) + NH4(+) + 2-oxoglutarate + NADPH  (intracellular)
   Genes: Tery_4311 or Tery_0293 or Tery_3525 or MetaCyc_GJDR_4356_MONOMER
   KEGG R00248

3. L-glutamate:NAD+ oxidoreductase (deaminating), EC 1.4.1.2, 1.4.1.3, 1.4.1.4
   H2O + NAD(+) + L-glutamate ⇌ H(+) + NADH(2-) + NH4(+) + 2-oxoglutarate  (intracellular)
   Genes: Tery_4311 or Tery_0293 or Tery_3525
   KEGG R00243

4. D-Glutamine amidohydrolase, EC 3.5.1.2, 3.5.1.35, 3.5.1.38
   NH4(+) + D-glutamate ⇌ D-glutamine + H2O  (intracellular)
   Genes: Tery_3991
   KEGG R01579

5. glutamate racemase, EC 5.1.1.3
   L-glutamate ⇌ D-glutamate  (intracellular)
   Genes: Tery_0161 or MetaCyc_GJDR_161_MONOMER
   KEGG R00260

6. UDP-N-acetylmuramoyl-L-alanine:D-glutamate ligase(ADP-forming), EC 6.3.2.9
   H(+) + ADP + phosphate + UDP-N-acetylmuramoyl-L-alanyl-D-glutamate(4-) ⇌ UDP-N-acetylmuramoyl-L-alaninate(3-) + ATP + D-glutamate  (intracellular)
   Genes: Tery_4482 or MetaCyc_GJDR_4528_MONOMER
   KEGG R02783

7. UDP-N-acetylmuramate:L-alanine ligase (ADP-forming), EC 6.3.2.8
   H(+) + UDP-N-acetylmuramoyl-L-alaninate(3-) + ADP + phosphate ⇌ ATP + L-alanine zwitterion + UDP-N-acetyl-alpha-D-muramate  (intracellular)
   Genes: Tery_4029 or MetaCyc_GJDR_4071_MONOMER
   KEGG R03193

Genes: Tery_4311, Tery_0293, Tery_3525, MetaCyc_GJDR_4356_MONOMER, Tery_3991, Tery_3834, Tery_4681, MetaCyc_GJDR_2539_MONOMER, MetaCyc_GJDR_471_MONOMER, MetaCyc_GJDR_2332_MONOMER, MetaCyc_GJDR_2902_MONOMER, MetaCyc_GJDR_4032_MONOMER, Tery_4029, MetaCyc_GJDR_4071_MONOMER, Tery_4482, MetaCyc_GJDR_4528_MONOMER, Tery_0161, MetaCyc_GJDR_161_MONOMER